Organism: Mus musculus
Category: Metabolite Pathway / Metabolic
Propagated by homology from SMP0026706

Summary:
A triglyceride (TG, triacylglycerol, TAG, or triacylglyceride) is an ester derived from glycerol and three fatty acids. Triglycerides are the main constituents of body fat in humans and other animals, as well as vegetable fat. They are also present in the blood to enable the bidirectional transference of adipose fat and blood glucose from the liver, and are a major component of human skin oils (Wikipedia). De novo biosynthesis of triglycerides is also known as the phosphatidic acid pathway, and it is mainly associated with the liver and adipose tissue. All membrane-localized enzymes are coloured dark green in the image. First, dihydroxyacetone phosphate (or glycerone phosphate) from glycolysis is used by the cytosolic enzyme glycerol-3-phosphate dehydrogenase [NAD(+)] to synthesize sn-glycerol 3-phosphate. Second, the mitochondrial outer membrane enzyme glycerol-3-phosphate acyltransferase esterifies an acyl-group to the sn-1 position of sn-glycerol 3-phosphate to form 1-acyl-sn-glycerol 3-phosphate (lysophosphatidic acid or LPA). The next three steps are localized to the endoplasmic reticulum membrane. The enzyme 1-acyl-sn-glycerol-3-phosphate acyltransferase converts LPA into phosphatidic acid (1,2-diacyl-sn-glycerol 3-phosphate) by esterifying an acyl-group to the sn-2 position of the glycerol backbone. Next, magnesium-dependent phosphatidate phosphatase catalyzes the conversion of phosphatidic acid into diacylglycerol. Last, the enzyme diacylglycerol O-acyltransferase synthesizes triacylglycerol from diacylglycerol and a fatty acyl-CoA.

Reactions:
1. NADH + Dihydroxyacetone phosphate + Hydrogen Ion => NAD + Glycerol 3-phosphate; catalyst: Glycerol-3-phosphate dehydrogenase [NAD(+)], cytoplasmic (Gpd1)
2. Octanoyl-CoA + Glycerol 3-phosphate => Coenzyme A + LPA(8:0/0:0); catalyst: Glycerol-3-phosphate acyltransferase 1, mitochondrial (Gpam)
3. Transport: LPA(8:0/0:0) [Mitochondrial Outer Membrane] => LPA(8:0/0:0) [Endoplasmic Reticulum Membrane]
4. LPA(8:0/0:0) + Tetradecanoyl-CoA => Coenzyme A + PA(8:0/14:0); catalyst: 1-acyl-sn-glycerol-3-phosphate acyltransferase beta (Agpat2)
5. Water + PA(8:0/14:0) => DG(8:0/14:0/0:0) + Phosphate; catalyst: Phosphatidate phosphatase LPIN1 (Lpin1)
6. Lauroyl-CoA + DG(8:0/14:0/0:0) => Coenzyme A + TG(8:0/14:0/12:0); catalyst: Diacylglycerol O-acyltransferase 1 (Dgat1)

Linked pathways:
Glycolysis via Dihydroxyacetone phosphate

Proteins:
Diacylglycerol O-acyltransferase 1 (Dgat1, Q9Z2A7); Glycerol-3-phosphate acyltransferase 1, mitochondrial (Gpam, Q61586); Phosphatidate phosphatase LPIN1 (Lpin1, Q91ZP3); 1-acyl-sn-glycerol-3-phosphate acyltransferase beta (Agpat2, Q8K3K7); Glycerol-3-phosphate dehydrogenase [NAD(+)], cytoplasmic (Gpd1, P13707)

Metabolites:
Coenzyme A; DG(8:0/14:0/0:0); Dihydroxyacetone phosphate; Glycerol 3-phosphate; Hydrogen Ion; LPA(8:0/0:0); Lauroyl-CoA; NAD; NADH; Octanoyl-CoA; PA(8:0/14:0); Phosphate; TG(8:0/14:0/12:0); Tetradecanoyl-CoA; Water

References:
PMID 8944226, PMID 3027100, PMID 3755721, PMID 3015943, PMID 11792863, PMID 11138012, PMID 16141072

Pathway: De Novo Triacylglycerol Biosynthesis TG(8:0/14:0/12:0) (SMP0101174, PW102214)